Nucleotide interconversion in Bacteroides vulgatus ERR1022411
Subsystem of AGORA2 Bacteroides vulgatus ERR1022411, a genome-scale metabolic model of Bacteroides vulgatus ERR1022411, version 2.01. It holds 56 reactions and 32 genes.

reaction | equation | compartment | EC | gene rule | PMID
2,3-Cyclic UMP 3-nucleotidohydrolase | 2,3-cyclic UMP(1-) + H2O -> 3-UMP(2-) + H+ | cytosol | 3.1.4.16 | ERR1022411.contigs.RAST.CDS.2778 | -
2,3-Cyclic CMP 3-nucleotidohydrolase | 2,3-Cyclic CMP + H2O -> 3-cmp + H+ | cytosol | 3.1.4.16 | ERR1022411.contigs.RAST.CDS.2778 | -
2,3-Cyclic AMP 3-nucleotidohydrolase | 2,3-Cyclic AMP + H2O -> 3-AMP(2-) + H+ | cytosol | 3.1.4.16 | ERR1022411.contigs.RAST.CDS.2778 | -
2,3-Cyclic GMP 3-nucleotidohydrolase | 2,3-Cyclic GMP + H2O -> 3-GMP + H+ | cytosol | 3.1.4.16 | ERR1022411.contigs.RAST.CDS.2778 | -
Adenylate Kinase | AMP + ATP <-> 2 ADP | cytosol | 2.7.4.3 | ERR1022411.contigs.RAST.CDS.2986 | -
adenylate kinase (Inorganic triphosphate) | AMP + triphosphate(5-) <-> ADP + Diphosphate | cytosol | 2.7.4.3 | ERR1022411.contigs.RAST.CDS.2986 | -
ADPribose Diphosphatase | ADPribose + H2O -> AMP + 2 H+ + alpha-D-Ribose 5-phosphate | cytosol | 3.6.1.13 | ERR1022411.contigs.RAST.CDS.1412 | -
Adenylosuccinate Synthase | L-aspartate + GTP + IMP -> N6-(1,2-Dicarboxyethyl)-AMP + GDP + 2 H+ + phosphate | cytosol | 6.3.4.4 | ERR1022411.contigs.RAST.CDS.1671 | -
AMP nucleosidase | AMP + H2O -> Adenine + alpha-D-Ribose 5-phosphate | cytosol | 3.2.2.4 | ERR1022411.contigs.RAST.CDS.1850 | -
Purine-Nucleoside Phosphorylase (Adenosine) | Adenosine + phosphate <-> Adenine + alpha-D-Ribose 1-phosphate | cytosol | 2.4.2.1 | ERR1022411.contigs.RAST.CDS.4295 or ERR1022411.contigs.RAST.CDS.3287 | -
Purine-Nucleoside Phosphorylase (Xanthosine) | phosphate + xanthosine <-> alpha-D-Ribose 1-phosphate + Xanthine | cytosol | 2.4.2.-, 2.4.2.1 | ERR1022411.contigs.RAST.CDS.4295 or ERR1022411.contigs.RAST.CDS.3287 | -
3, 5-Bisphosphate Nucleotidase | H2O + adenosine 3,5-bismonophosphate(4-) -> AMP + phosphate | cytosol | 3.1.3.7, 3.1.3.97 | ERR1022411.contigs.RAST.CDS.1131 | -
ATPcytidine 5-Phosphotransferase | ATP + Cytidine -> ADP + CMP + H+ | cytosol | 2.7.1.213, 2.7.1.48 | ERR1022411.contigs.RAST.CDS.4429 or ERR1022411.contigs.RAST.CDS.4197 | -
cytidine kinase (GTP) | Cytidine + GTP -> CMP + GDP + H+ | cytosol | 2.7.1.213, 2.7.1.48 | ERR1022411.contigs.RAST.CDS.4429 or ERR1022411.contigs.RAST.CDS.4197 | -
Cytidylate Kinase (CMP) | ATP + CMP <-> ADP + CDP | cytosol | 2.7.4.14, 2.7.4.25 | ERR1022411.contigs.RAST.CDS.3391 or ERR1022411.contigs.RAST.CDS.1611 | -
Nucleoside-Diphosphate Kinase (ATP:CDP) | ATP + CDP <-> ADP + CTP | cytosol | 2.7.4.6 | ERR1022411.contigs.RAST.CDS.3524 | -
ribonucleoside-triphosphate reductase (CTP) | CTP + Reduced thioredoxin -> dCTP + H2O + Oxidized thioredoxin | cytosol | 1.17.4.2 | ERR1022411.contigs.RAST.CDS.192 or ERR1022411.contigs.RAST.CDS.722 | -
Nucleoside-Diphosphate Kinase (ATP:dCDP) | ATP + dCDP <-> ADP + dCTP | cytosol | 2.7.4.6 | ERR1022411.contigs.RAST.CDS.3524 | -
Ribonucleoside-Diphosphate Reductase (CDP) | CDP + Reduced thioredoxin -> dCDP + H2O + Oxidized thioredoxin | cytosol | 1.17.4.1 | ERR1022411.contigs.RAST.CDS.2221 or ERR1022411.contigs.RAST.CDS.2222 | -
Cytidylate Kinase (dCMP) | ATP + dCMP <-> ADP + dCDP | cytosol | 2.7.4.13, 2.7.4.14, 2.7.4.25 | ERR1022411.contigs.RAST.CDS.1611 or ERR1022411.contigs.RAST.CDS.3391 | -
Deoxyguanylate Kinase (dGMP:ATP) | ATP + dGMP <-> ADP + dGDP | cytosol | 2.7.4.12, 2.7.4.13, 2.7.4.8 | ERR1022411.contigs.RAST.CDS.712 | -
Nucleoside-Diphosphate Kinase (ATP:dGDP) | ATP + dGDP <-> ADP + dGTP | cytosol | 2.7.4.6 | ERR1022411.contigs.RAST.CDS.3524 | -
Deoxyuridine Kinase (ATP:Deoxyuridine) | ATP + Deoxyuridine -> ADP + dUMP + H+ | cytosol | 2.7.1.145, 2.7.1.21 | ERR1022411.contigs.RAST.CDS.2894 | -
Thymidylate Synthase | dUMP + 5,10-Methylenetetrahydrofolate -> 7,8-Dihydrofolate + dTMP | cytosol | 2.1.1.45 | ERR1022411.contigs.RAST.CDS.636 or ERR1022411.contigs.RAST.CDS.932 or ERR1022411.contigs.RAST.CDS.3887 or ERR1022411.contigs.RAST.CDS.2829 or ERR1022411.contigs.RAST.CDS.2558 | -
DTMP Kinase | ATP + dTMP -> ADP + dTDP | cytosol | 2.7.4.12, 2.7.4.13, 2.7.4.9 | - | -
Nucleoside-Diphosphate Kinase (ATP:dTDP) | ATP + dTDP <-> ADP + dTTP | cytosol | 2.7.4.6 | ERR1022411.contigs.RAST.CDS.3524 | -
Deoxyuridine Phosphorylase | Deoxyuridine + phosphate <-> 2-Deoxy-D-ribose 1-phosphate + uracil | cytosol | 2.4.2.1, 2.4.2.2, 2.4.2.3, 2.4.2.4 | ERR1022411.contigs.RAST.CDS.3287 or ERR1022411.contigs.RAST.CDS.4295 | -
IMP Dehydrogenase | H2O + IMP + NAD+ -> H+ + NADH + Xanthosine 5-phosphate | cytosol | 1.1.1.205 | ERR1022411.contigs.RAST.CDS.1122 | -
GMP Synthase | ATP + L-glutamine + H2O + Xanthosine 5-phosphate -> AMP + L-glutamate + GMP + 2 H+ + Diphosphate | cytosol | 6.3.5.2 | - | -
Guanylate Kinase (GMP:ATP) | ATP + GMP <-> ADP + GDP | cytosol | 2.7.4.8 | ERR1022411.contigs.RAST.CDS.712 | -
guanylate kinase (GMPdATP) | dATP + GMP <-> dADP + GDP | cytosol | 2.7.4.8 | ERR1022411.contigs.RAST.CDS.712 | -
Nucleoside-Diphosphate Kinase (ATP:dADP) | ATP + dADP <-> ADP + dATP | cytosol | 2.7.4.6 | ERR1022411.contigs.RAST.CDS.3524 | -
ATP:AMP Phosphotransferase Ec:2.7.4.11 | ATP + dAMP(2-) <-> ADP + dADP | cytosol | 2.7.4.11 | ERR1022411.contigs.RAST.CDS.2986 | -
5-Nucleotidase (GMP) | GMP + H2O -> Guanosine + phosphate | cytosol | 3.1.3.5 | ERR1022411.contigs.RAST.CDS.2778 or ERR1022411.contigs.RAST.CDS.2973 or ERR1022411.contigs.RAST.CDS.2972 | -
5-Nucleotidase (XMP) | H2O + Xanthosine 5-phosphate -> phosphate + xanthosine | cytosol | 3.1.3.5 | ERR1022411.contigs.RAST.CDS.2778 or ERR1022411.contigs.RAST.CDS.2973 or ERR1022411.contigs.RAST.CDS.2972 | -
Nucleoside-Diphosphate Kinase (ATP:GDP) | ATP + GDP <-> ADP + GTP | cytosol | 2.7.4.6 | ERR1022411.contigs.RAST.CDS.3524 | -
Nucleoside-Diphosphate Kinase (ATP:UDP) | ATP + UDP <-> ADP + UTP | cytosol | 2.7.4.6 | ERR1022411.contigs.RAST.CDS.3524 | -
CTP Synthase (NH3) | ATP + Ammonium + UTP -> ADP + CTP + 2 H+ + phosphate | cytosol | 6.3.4.2 | ERR1022411.contigs.RAST.CDS.1892 | -
UTPcytidine 5-phosphotransferase | Cytidine + UTP -> CMP + H+ + UDP | cytosol | 2.7.1.48 | ERR1022411.contigs.RAST.CDS.4429 or ERR1022411.contigs.RAST.CDS.4197 | -
ribonucleoside-triphosphate reductase (UTP) | Reduced thioredoxin + UTP -> dUTP + H2O + Oxidized thioredoxin | cytosol | 1.17.4.2 | ERR1022411.contigs.RAST.CDS.192 or ERR1022411.contigs.RAST.CDS.722 | -
Nucleoside-Diphosphate Kinase (ATP:dUDP) | ATP + dUDP <-> ADP + dUTP | cytosol | 2.7.4.6 | ERR1022411.contigs.RAST.CDS.3524 | -
5-Nucleotidase (dAMP) | dAMP(2-) + H2O -> 2-deoxyadenosine + phosphate | cytosol | 3.1.3.5, 3.1.3.89 | ERR1022411.contigs.RAST.CDS.2972 or ERR1022411.contigs.RAST.CDS.2973 or ERR1022411.contigs.RAST.CDS.2778 | -
5-Nucleotidase (AMP) | AMP + H2O -> Adenosine + phosphate | cytosol | 3.1.3.5 | ERR1022411.contigs.RAST.CDS.2973 or ERR1022411.contigs.RAST.CDS.2972 or ERR1022411.contigs.RAST.CDS.2778 | -
5-Nucleotidase (dGMP) | dGMP + H2O -> Deoxyguanosine + phosphate | cytosol | 3.1.3.5, 3.1.3.89 | ERR1022411.contigs.RAST.CDS.2973 or ERR1022411.contigs.RAST.CDS.2972 or ERR1022411.contigs.RAST.CDS.2778 | -
guanosine-3,5-bis(diphosphate) 3-diphosphatase | H2O + Guanosine 3,5-bis(diphosphate) -> GDP + Diphosphate | cytosol | 3.1.7.2 | ERR1022411.contigs.RAST.CDS.1583 | -
Ribonucleoside-Diphosphate Reductase (ADP) | ADP + Reduced thioredoxin -> dADP + H2O + Oxidized thioredoxin | cytosol | 1.17.4.1 | ERR1022411.contigs.RAST.CDS.2221 or ERR1022411.contigs.RAST.CDS.2222 | -
Ribonucleoside-Diphosphate Reductase (GDP) | GDP + Reduced thioredoxin -> dGDP + H2O + Oxidized thioredoxin | cytosol | 1.17.4.1 | ERR1022411.contigs.RAST.CDS.2221 or ERR1022411.contigs.RAST.CDS.2222 | -
Ribonucleoside-Diphosphate Reductase (UDP) | Reduced thioredoxin + UDP -> dUDP + H2O + Oxidized thioredoxin | cytosol | 1.17.4.1 | ERR1022411.contigs.RAST.CDS.2221 or ERR1022411.contigs.RAST.CDS.2222 | -
ribonucleoside-triphosphate reductase (ATP) | ATP + Reduced thioredoxin -> dATP + H2O + Oxidized thioredoxin | cytosol | 1.17.4.2 | ERR1022411.contigs.RAST.CDS.192 or ERR1022411.contigs.RAST.CDS.722 | -
ribonucleoside-triphosphate reductase (GTP) | GTP + Reduced thioredoxin -> dGTP + H2O + Oxidized thioredoxin | cytosol | 1.17.4.2 | ERR1022411.contigs.RAST.CDS.722 or ERR1022411.contigs.RAST.CDS.192 | -
Sulfate Adenylyltransferase | ATP + H+ + sulfate -> 5-adenylyl sulfate(2-) + Diphosphate | cytosol | 2.7.7.4 | ERR1022411.contigs.RAST.CDS.1134 or ERR1022411.contigs.RAST.CDS.1135 | -
Adenylyl-Sulfate Kinase | 5-adenylyl sulfate(2-) + ATP -> ADP + H+ + Phosphoadenosine phosphosulfate | cytosol | 2.7.1.25 | ERR1022411.contigs.RAST.CDS.1133 | -
Thymidine Kinase (ATP:Thymidine) | ATP + Thymidine -> ADP + dTMP + H+ | cytosol | 2.7.1.145, 2.7.1.21 | ERR1022411.contigs.RAST.CDS.2894 | -
uridylate kinase (UMP) | ATP + UMP -> ADP + UDP | cytosol | 2.7.4.22 | - | -
ITPcytidine 5-phosphotransferase | Cytidine + ITP(3-) -> CMP + H+ + IDP(3-) | cytosol | 2.7.4.14 | ERR1022411.contigs.RAST.CDS.1611 or ERR1022411.contigs.RAST.CDS.3391 | -
Nucleoside-Diphosphate Kinase (ATP:IDP) | ATP + IDP(3-) <-> ADP + ITP(3-) | cytosol | 2.7.4.6 | ERR1022411.contigs.RAST.CDS.3524 | -